Organism: Homo sapiens
Category: Metabolic

Description
A triglyceride (TG, triacylglycerol, TAG, or triacylglyceride) is an ester derived from glycerol and three fatty acids. Triglycerides are the main constituents of body fat in humans and other animals, as well as vegetable fat. They are also present in the blood to enable the bidirectional transference of adipose fat and blood glucose from the liver, and are a major component of human skin oils. (Wikipedia) De novo biosynthesis of triglycerides is also known as the phosphatidic acid pathway, and it is mainly associated with the liver and adipose tissue. All membrane-localized enzymes are coloured dark green in the image. First, dihydroxyacetone phosphate (or glycerone phosphate) from glycolysis is used by the cytosolic enzyme glycerol-3-phosphate dehydrogenase [NAD(+)] to synthesize sn-glycerol 3-phosphate. Second, the mitochondrial outer membrane enzyme glycerol-3-phosphate acyltransferase esterifies an acyl-group to the sn-1 position of sn-glycerol 3-phosphate to form 1-acyl-sn-glycerol 3-phosphate (lysophosphatidic acid or LPA). The next three steps are localized to the endoplasmic reticulum membrane. The enzyme 1-acyl-sn-glycerol-3-phosphate acyltransferase converts LPA into phosphatidic acid (1,2-diacyl-sn-glycerol 3-phosphate) by esterifying an acyl-group to the sn-2 position of the glycerol backbone. Next, magnesium-dependent phosphatidate phosphatase catalyzes the conversion of phosphatidic acid into diacylglycerol. Last, the enzyme diacylglycerol O-acyltransferase synthesizes triacylglycerol from diacylglycerol and a fatty acyl-CoA.

Reactions
1. NADH + Dihydroxyacetone phosphate + Hydrogen Ion => NAD + Glycerol 3-phosphate; enzyme: Glycerol-3-phosphate dehydrogenase [NAD(+)], cytoplasmic (GPD1)
2. Palmitoleyl-CoA + Glycerol 3-phosphate => Coenzyme A + LPA(16:1(9Z)/0:0); enzyme: Glycerol-3-phosphate acyltransferase 1, mitochondrial (GPAM)
3. LPA(16:1(9Z)/0:0) + Eicosatetraenoyl-CoA => Coenzyme A + PA(16:1(9Z)/20:4(8Z,11Z,14Z,17Z)); enzyme: 1-acyl-sn-glycerol-3-phosphate acyltransferase alpha (AGPAT1)
4. Water + PA(16:1(9Z)/20:4(8Z,11Z,14Z,17Z)) => DG(16:1(9Z)/20:4(8Z,11Z,14Z,17Z)/0:0) + Phosphate; enzyme: Phosphatidate phosphatase LPIN1 (LPIN1)
5. DG(16:1(9Z)/20:4(8Z,11Z,14Z,17Z)/0:0) + Eicosatetraenoyl-CoA => Coenzyme A + TG(16:1(9Z)/20:4(8Z,11Z,14Z,17Z)/20:4(8Z,11Z,14Z,17Z)); enzyme: Diacylglycerol O-acyltransferase 1 (DGAT1)

Linked pathways
Glycolysis via Dihydroxyacetone phosphate

Proteins
Glycerol-3-phosphate acyltransferase 1, mitochondrial (GPAM, Q9HCL2); Glycerol-3-phosphate dehydrogenase [NAD(+)], cytoplasmic (GPD1, P21695); 1-acyl-sn-glycerol-3-phosphate acyltransferase alpha (AGPAT1, Q99943); Diacylglycerol O-acyltransferase 1 (DGAT1, O75907); Phosphatidate phosphatase LPIN1 (LPIN1, Q14693)

Metabolites
Coenzyme A; DG(16:1(9Z)/20:4(8Z,11Z,14Z,17Z)/0:0); Dihydroxyacetone phosphate; Eicosatetraenoyl-CoA; Glycerol 3-phosphate; Hydrogen Ion; LPA(16:1(9Z)/0:0); NAD; NADH; PA(16:1(9Z)/20:4(8Z,11Z,14Z,17Z)); Palmitoleyl-CoA; Phosphate; TG(16:1(9Z)/20:4(8Z,11Z,14Z,17Z)/20:4(8Z,11Z,14Z,17Z)); Water

References
PMID 18238778, PMID 21873652, PMID 16214399, PMID 8944226, PMID 24549054, PMID 7772607, PMID 14702039, PMID 17974005

Pathway: De Novo Triacylglycerol Biosynthesis TG(16:1(9Z)/20:4(8Z,11Z,14Z,17Z)/20:4(8Z,11Z,14Z,17Z)) (SMP0021604, PW022479)